Generated by homology with MetaCyc database (JunGeng/Microbiota-D3): formaldehyde assimilation I (serine pathway)
Organism: Limosilactobacillus fermentum IFO 3956
4 reactions and 5 genes.

- L-serine + H4PteGlun <=> glycine + (-)CH2H4folate + H2O in the system. serine hydroxymethyltransferase;5,10-methylenetetrahydrofolate:glycine hydroxymethyltransferase (EC 2.1.2.1), encoded by WP_012390916.1.
- ATP + (R)-glycerate => 2-phospho-D-glycerate + ADP + H+ in the system. glycerate 2-kinase (EC 2.7.1.165), encoded by WP_012390960.1.
- 2-phospho-D-glycerate <=> 3-phospho-D-glycerate in the system. 2,3-bisphosphoglycerate-dependent phosphoglycerate mutase (EC 5.4.2.11), encoded by FA028_RS00960 [WP_003682507.1] or WP_012390827.1.
- 2-phospho-D-glycerate <=> phosphoenolpyruvate + H2O in the system. enolase;phosphoglycerate enolase;phosphopyruvate hydratase (EC 4.2.1.11), encoded by eno [WP_012390876.1].